Gut microbiome atlas model msp_0154: Pantothenate and CoA biosynthesis
Organism: Fusicatenibacter saccharivorans (metagenomic species pangenome msp_0154)
12 reactions.
The model file names no subsystems; reactions are grouped by the subsystem or pathway that their identifiers have in BiGG, VMH, KEGG or MetaCyc, so a group may be only a fragment of its pathway.

1. 2-Acetolactate pyruvate-lyase (carboxylating) (rxn00003), EC 2.2.1.6, 4.1.3.18
   2 Pyruvate + H+ -> CO2 + ALCTT  (cytosol)

2. 2,3-Dihydroxy-3-methylbutanoate:NADP+ oxidoreductase (isomerizing) (rxn02186), EC 1.1.1.86
   NADPH + H+ + ALCTT -> NADP + 2,3-Dihydroxy-isovalerate  (cytosol)

3. 2,3-Dihydroxy-3-methylbutanoate hydro-lyase (rxn00898), EC 4.2.1.9
   2,3-Dihydroxy-isovalerate -> H2O + 3-Methyl-2-oxobutanoate  (cytosol)

4. (R)-Pantoate:NADP+ 2-oxidoreductase (rxn01790), EC 1.1.1.169
   NADPH + H+ + 2-Dehydropantoate -> NADP + Pantoate  (cytosol)

5. ATP:pantothenate 4'-phosphotransferase (rxn02128), EC 2.7.1.33, 2.7.1.34
   ATP + Pantetheine -> ADP + Phosphopantetheine  (cytosol)

6. ATP:pantetheine-4'-phosphate adenylyltransferase (rxn02175), EC 2.7.7.3
   ATP + Phosphopantetheine <-> PPi + Dephospho-CoA  (cytosol)

7. ATP:dephospho-CoA 3'-phosphotransferase (rxn00100), EC 2.7.1.24
   ATP + Dephospho-CoA -> ADP + CoA  (cytosol)

8. ATP:pantothenate 4'-phosphotransferase (rxn03047), EC 2.7.1.33
   ATP + N-Pantothenoylcysteine <-> ADP + (R)-4'-Phosphopantothenoyl-L-cysteine  (cytosol)

9. N-[(R)-4'-Phosphopantothenoyl]-L-cysteine carboxy-lyase (rxn02341), EC 4.1.1.36
   H+ + (R)-4'-Phosphopantothenoyl-L-cysteine -> CO2 + Phosphopantetheine  (cytosol)

10. CoA:apo-[acyl-carrier-protein] pantetheinephosphotransferase (rxn06023), EC 2.7.8.7
   CoA + apo-ACP -> Adenosine 3-5-bisphosphate + ACP  (cytosol)

11. ATP:pantothenate 4'-phosphotransferase (rxn12510), EC 2.7.1.33
   ATP + PAN -> ADP + 4-phosphopantothenate  (cytosol)

12. phosphopantothenate-cysteine ligase (rxn09177), EC 6.3.2.5
   CTP + L-Cysteine + 4-phosphopantothenate -> PPi + CMP + (R)-4'-Phosphopantothenoyl-L-cysteine  (cytosol)